A KEGG organism pathway
Organism: Candidatus Kuenenia stuttgartensis (Prokaryotes > Bacteria > Planctomycetota > Kuenenia)
The steps and any description are KEGG's general ones. This genome's genes are matched to them by orthology.
Only part of this genome's gene assignments is listed here.

[Reactions]
  2-Carboxy-2,5-dihydro-5-oxofuran-2-acetate => 2-Oxo-2,3-dihydrofuran-5-acetate. 2-Carboxy-2,5-dihydro-5-oxofuran-2-acetate <=> 2-Oxo-2,3-dihydrofuran-5-acetate + CO2 (R03470, EC 4.1.1.44). Catalysed by 4-carboxymuconolactone decarboxylase: KSMBR1_3469.
  Phenol => 4-Hydroxybenzoate. 4-Hydroxybenzoate <=> Phenol + CO2 (R01238, EC 4.1.1.61). Catalysed by flavin prenyltransferase: KSMBR1_2954.
  1-Hydroxymethylnaphthalene => 1-Naphthaldehyde. 1-Hydroxymethylnaphthalene + NAD+ <=> 1-Naphthaldehyde + NADH + H+ (R06917, EC 1.1.1.1). Catalysed by alcohol dehydrogenase, propanol-preferring: adh_2 (KSMBR1_1900).
  (2-Naphthyl)methanol => 2-Naphthaldehyde. (2-Naphthyl)methanol + NAD+ <=> 2-Naphthaldehyde + NADH + H+ (R06927, EC 1.1.1.1). Catalysed by alcohol dehydrogenase, propanol-preferring: adh_2.

This pathway is Degradation of aromatic compounds - Candidatus Kuenenia stuttgartensis.
KEGG pathway kst01220
Class: Pathway map
